Path2Models BMID000000140619: Lysine degradation
Organism: Bacillus cereus F837/76
13 reactions and 23 genes.
The model assigns no subsystems; reactions are grouped by the KEGG pathway of their KEGG reaction, so a group may be only a fragment of its pathway. Arrows are two-way because the pipeline did not curate directions.

1. (S)-3-Hydroxybutanoyl-CoA:NAD+ oxidoreductase, EC 1.1.1.157, 1.1.1.211, 1.1.1.35
   H(+) + NADH(2-) + acetoacetyl-CoA(4-) <=> (S)-3-hydroxybutanoyl-CoA(4-) + NAD(+)  (intracellular)
   Genes: bcf_25130 or bcf_26825

2. (S)-3-Hydroxybutanoyl-CoA hydro-lyase, EC 4.2.1.-, 4.2.1.116, 4.2.1.17, 4.2.1.55
   H2O + crotonoyl-CoA(4-) <=> (S)-3-hydroxybutanoyl-CoA(4-)  (intracellular)
   Genes: bcf_22640 or MetaCyc_GHGC_917_MONOMER or MetaCyc_GHGC_1329_MONOMER or MetaCyc_GHGC_2897_MONOMER or MetaCyc_GHGC_3476_MONOMER or MetaCyc_GHGC_4528_MONOMER or MetaCyc_GHGC_5026_MONOMER

3. L-erythro-3,5-diaminohexanoate:NAD+ oxidoreductase (deaminating), EC 1.4.1.11, 1.4.1.-
   H(+) + NADH(2-) + NH4(+) + (5S)-5-amino-3-oxohexanoic acid zwitterion <=> (3S,5S)-3,5-diammoniohexanoate + H2O + NAD(+)  (intracellular)

4. (3S)-3,6-Diaminohexanoate 5,6-aminomutase, EC 5.4.3.3
   (3S)-3,6-diammoniohexanoate <=> (3S,5S)-3,5-diammoniohexanoate  (intracellular)

5. Acetyl-CoA:acetyl-CoA C-acetyltransferase, EC 2.3.1.16, 2.3.1.9
   CoA + acetoacetyl-CoA(4-) <=> 2 acetyl-CoA(4-)  (intracellular)
   Genes: bcf_17995 or bcf_20010 or bcf_26830

6. 2-Oxoadipate:lipoamde 2-oxidoreductase(decarboxylating and acceptor-succinylating), EC 1.2.4.2
   2 H(+) + 2-oxoadipate(2-) + Enzyme N6-(lipoyl)lysine <=> CO(2) + [Dihydrolipoyllysine-residue succinyltransferase] S-glutaryldihydrolipoyllysine  (intracellular)
   Genes: bcf_06305

7. Glutaryl-CoA:dihydrolipoamide S-succinyltransferase, EC 2.3.1.61
   dihydrolipoylprotein + glutaryl-CoA(5-) <=> CoA + [Dihydrolipoyllysine-residue succinyltransferase] S-glutaryldihydrolipoyllysine  (intracellular)
   Genes: bcf_06300

8. L-lysine carboxy-lyase (cadaverine-forming), EC 4.1.1.18
   H(+) + L-lysinium(1+) <=> CO(2) + cadaverine  (intracellular)
   Genes: MetaCyc_GHGC_5071_MONOMER

9. butanoyl-CoA:NADP+ 2,3-oxidoreductase, EC 1.3.1.86
   H(+) + crotonoyl-CoA(4-) + NADPH <=> butanoyl-CoA + NADP(+)  (intracellular)
   Genes: MetaCyc_GHGC_2343_MONOMER or MetaCyc_GHGC_5024_MONOMER or MetaCyc_GHGC_5363_MONOMER or MetaCyc_GHGC_5364_MONOMER

10. L-3-Aminobutyryl-CoA ammonia-lyase, EC 4.3.1.14
   NH4(+) + crotonoyl-CoA(4-) <=> L-3-aminobutanoyl-CoA(3-)  (intracellular)

11. L-Lysine 2,3-aminomutase, EC 5.4.3.2
   L-lysinium(1+) <=> (3S)-3,6-diammoniohexanoate  (intracellular)
   Genes: MetaCyc_GHGC_2304_MONOMER

12. lysine racemase, EC 5.1.1.5, 5.1.1.9
   L-lysinium(1+) <=> D-lysinium(1+)  (intracellular)
   Genes: MetaCyc_GHGC_385_MONOMER

13. D-Lysine:2-oxocarboxylate aminotransferase, EC 2.6.1.21
   a 2-oxocarboxylate + D-lysinium(1+) <=> a D-amino acid + 6-amino-2-oxohexanoic acid zwitterion  (intracellular)
   Genes: bcf_11310 or bcf_26215

Genes: bcf_25130, bcf_26825, bcf_22640, MetaCyc_GHGC_917_MONOMER, MetaCyc_GHGC_1329_MONOMER, MetaCyc_GHGC_2897_MONOMER, MetaCyc_GHGC_3476_MONOMER, MetaCyc_GHGC_4528_MONOMER, MetaCyc_GHGC_5026_MONOMER, bcf_17995, bcf_20010, bcf_26830, bcf_11310, bcf_26215, bcf_06305, bcf_06300, MetaCyc_GHGC_2343_MONOMER, MetaCyc_GHGC_5024_MONOMER, MetaCyc_GHGC_5363_MONOMER, MetaCyc_GHGC_5364_MONOMER, MetaCyc_GHGC_2304_MONOMER, MetaCyc_GHGC_5071_MONOMER, MetaCyc_GHGC_385_MONOMER